Pyruvate metabolism in Methanosarcina acetivorans C2A
Subsystem of maranas_iVS941_2.sbml3 (dengxiao01/model_contorl), a genome-scale metabolic model of Methanosarcina acetivorans C2A. It holds 6 reactions.
The model file names no subsystems; reactions are grouped by the subsystem or pathway that their identifiers have in BiGG, VMH, KEGG or MetaCyc, so a group may be only a fragment of its pathway.

1. mnxr103379c3, EC 4.1.1.1, 4.1.1.7, 4.1.1.74, 4.1.1.82
   H(+) + pyruvate => CO2 + acetaldehyde  (cytoplasm)
   Rhea 45484, 45485; KEGG R00224; MetaNetX MNXR103379

2. mnxr106430c3, EC 1.2.1.19, 1.2.1.22, 1.2.1.23, 1.2.1.3
   NADH + 2 H(+) + pyruvate <=> methylglyoxal + NAD(+) + H2O  (cytoplasm)
   KEGG R00203; MetaNetX MNXR106430

3. mnxr138961c3, EC 4.1.1.-
   CO2 + pyruvate <=> enol-oxaloacetate + H(+)  (cytoplasm)
   KEGG R00219; MetaNetX MNXR138961

4. mnxr188714c3, EC 2.3.1.19, 2.3.1.8
   acetyl-CoA + phosphate <=> acetyl phosphate + CoA  (cytoplasm)
   Rhea 19521, 19522; KEGG R00230; MetaNetX MNXR188714

5. mnxr95269c3, EC 2.7.2.1, 2.7.2.15, 2.7.2.2
   acetate + ATP <=> acetyl phosphate + ADP  (cytoplasm)
   Rhea 11352, 11353; KEGG R00315; MetaNetX MNXR95269

6. mnxr190519c3, EC 6.2.1.1, 6.2.1.17
   propanoate + ATP + CoA => propanoyl-CoA + diphosphate + AMP  (cytoplasm)
   Rhea 20373, 20374; KEGG R00925; MetaNetX MNXR190519